One subsystem of Path2Models BMID000000141567, a genome-scale metabolic model of Burkholderia xenovorans (strain LB400): 3 reactions and 15 genes.
The model assigns no subsystems; reactions are grouped by the KEGG pathway of their KEGG reaction, so a group may be only a fragment of its pathway. Arrows are two-way because the pipeline did not curate directions.

1. 3alpha,7alpha-dihydroxy-5beta-cholestanoyl-CoA 25-epimerase, EC 5.1.99.4
   (25R)-3alpha,7alpha-dihydroxy-5beta-cholestan-26-oyl-CoA(4-) <=> (25S)-3α,7α-dihydroxy-5β-cholestanoyl-CoA  (intracellular)
   Genes: Bxe_A3539 or Bxe_B2731 or Bxe_C0282 or MetaCyc_GJII_7859_MONOMER or MetaCyc_GJII_7919_MONOMER or MetaCyc_GJII_7936_MONOMER or MetaCyc_GJII_8433_MONOMER or MetaCyc_GJII_8691_MONOMER or MetaCyc_GJII_4640_MONOMER or MetaCyc_GJII_4906_MONOMER or MetaCyc_GJII_5272_MONOMER or MetaCyc_GJII_5756_MONOMER or MetaCyc_GJII_2864_MONOMER or MetaCyc_GJII_3227_MONOMER or MetaCyc_GJII_932_MONOMER
   KEGG R08739

2. 3alpha,7alpha,12alpha-trihydroxy-5beta-cholestan-26-oyl-CoA 25-epimerase, EC 5.1.99.4
   (25R)-3alpha,7alpha,12alpha-trihydroxy-5beta-cholestan-26-oyl-CoA(4-) <=> (25S)-3α,7α,12α-trihydroxy-5β-cholestanoyl-CoA  (intracellular)
   Genes: Bxe_A3539 or Bxe_B2731 or Bxe_C0282 or MetaCyc_GJII_7859_MONOMER or MetaCyc_GJII_7919_MONOMER or MetaCyc_GJII_7936_MONOMER or MetaCyc_GJII_8433_MONOMER or MetaCyc_GJII_8691_MONOMER or MetaCyc_GJII_4640_MONOMER or MetaCyc_GJII_4906_MONOMER or MetaCyc_GJII_5272_MONOMER or MetaCyc_GJII_5756_MONOMER or MetaCyc_GJII_2864_MONOMER or MetaCyc_GJII_3227_MONOMER or MetaCyc_GJII_932_MONOMER
   KEGG R08734

3. Glycocholate amidohydrolase, EC 3.5.1.24
   glycocholate + H2O <=> glycine + cholate  (intracellular)
   KEGG R05835

Genes: Bxe_A3539, Bxe_B2731, Bxe_C0282, MetaCyc_GJII_7859_MONOMER, MetaCyc_GJII_7919_MONOMER, MetaCyc_GJII_7936_MONOMER, MetaCyc_GJII_8433_MONOMER, MetaCyc_GJII_8691_MONOMER, MetaCyc_GJII_4640_MONOMER, MetaCyc_GJII_4906_MONOMER, MetaCyc_GJII_5272_MONOMER, MetaCyc_GJII_5756_MONOMER, MetaCyc_GJII_2864_MONOMER, MetaCyc_GJII_3227_MONOMER, MetaCyc_GJII_932_MONOMER

Subsystem: Primary bile acid biosynthesis